L-tryptophan biosynthesis in an organism or community that the file does not name
Subsystem of Cobra5gb1_test_2_1_04_06 (yanfenfu/model_5G), a genome-scale metabolic model of an organism or community that the file does not name. It holds 5 reactions and 8 genes.

reaction | equation | compartment | EC | gene rule | PMID
anthranilate synthase | L-glutamine + chorismate → H+ + pyruvate + L-glutamate + anthranilate | cytoplasm | 4.1.3.27 | (METBU_RS0114525) or (METBU_RS0114530) | -
anthranilate phosphoribosyltransferase | 5-phospho-alpha-D-ribose 1-diphosphate + anthranilate → diphosphate + N-(5'-phosphoribosyl)-anthranilate | cytoplasm | 2.4.2.18 | (METBU_RS0121895) or (METBU_RS0114535) | -
phosphoribosylanthranilate isomerase | N-(5'-phosphoribosyl)-anthranilate → 1-(o-carboxyphenylamino)-1'-deoxyribulose-5'-phosphate | cytoplasm | 5.3.1.24 | METBU_RS0102115 | -
indole-3-glycerol-phosphate synthase | H+ + 1-(o-carboxyphenylamino)-1'-deoxyribulose-5'-phosphate → H2O + CO2 + (1S,2R)-1-C-(indol-3-yl)glycerol 3-phosphate | cytoplasm | 4.1.1.48 | METBU_RS0114540 | -
tryptophan synthase (indoleglycerol phosphate) | L-serine + (1S,2R)-1-C-(indol-3-yl)glycerol 3-phosphate → H2O + D-glyceraldehyde 3-phosphate + L-tryptophan | cytoplasm | 4.2.1.20 | (METBU_RS0102120) or (METBU_RS0102125) | -